SRR9206212.asm1 (Gibbons-Lab/2021_microbiome_course_data): Alternate Carbon, Levulinate Metabolism
Organism: an organism or community that the file does not name
8 reactions and 2 genes.
The model file names no subsystems; reactions are grouped by the subsystem or pathway that their identifiers have in BiGG, VMH, KEGG or MetaCyc, so a group may be only a fragment of its pathway.

1. 4 Hydroxypentanoate CoA ligase
   4 Hydroxypentanoate + ATP + CoA => 4 Hydroxypentanoyl CoA + AMP + Diphosphate  (cytosol)
   Genes: k79_921_40

2. 4 Hydroxypentanoyl CoA kinase
   4 Hydroxypentanoyl CoA + ATP => 4 Phosphooxypentanoyl CoA + ADP + H+  (cytosol)

3. 4 (Phosphooxy pentanoyl CoA mutase
   4 Phosphooxypentanoyl CoA => 3 Pentenoyl CoA + Phosphate  (cytosol)

4. 4 (Phosphooxy pentanoyl CoA mutase
   3 Pentenoyl CoA <=> 2 Pentenoyl CoA  (cytosol)

5. 4 (Phosphooxy pentanoyl CoA mutase
   2 Pentenoyl CoA + H2O => 3-Hydroxypentoyl-CoA  (cytosol)

6. Levulinate CoA ligase
   4 Oxopentanoate + ATP + CoA => 4 Oxopentanoyl CoA + AMP + Diphosphate  (cytosol)
   Genes: k79_921_40

7. 4 Oxopentanoyl CoA 4 dehydrogenase (NAD)
   4 Oxopentanoyl CoA + H+ + NADH => 4 Hydroxypentanoyl CoA + NAD+  (cytosol)
   Genes: k79_1114_47

8. 4 Oxopentanoyl CoA 4 dehydrogenase (NADP)
   4 Oxopentanoyl CoA + H+ + NADPH => 4 Hydroxypentanoyl CoA + NADP+  (cytosol)
   Genes: k79_1114_47